# Cardiolipin Biosynthesis CL(16:1(9Z)/20:4(5Z,8Z,11Z,14Z)/20:4(5Z,8Z,11Z,14Z)/16:0) (SMP0093256, PW094277)

Organism: Rattus norvegicus
Category: Metabolic

## Summary
Cardiolipin (CL) is an important component of the inner mitochondrial membrane where it constitutes about 20% of the total lipid composition. It is essential for the optimal function of numerous enzymes that are involved in mitochondrial energy metabolism (Wikipedia). Cardiolipin biosynthesis occurs mainly in the mitochondria, but there also exists an alternative synthesis route for CDP-diacylglycerol that takes place in the endoplasmic reticulum. This second route may supplement this pathway. All membrane-localized enzymes are coloured dark green in the image. First, dihydroxyacetone phosphate (or glycerone phosphate) from glycolysis is used by the cytosolic enzyme glycerol-3-phosphate dehydrogenase [NAD(+)] to synthesize sn-glycerol 3-phosphate. Second, the mitochondrial outer membrane enzyme glycerol-3-phosphate acyltransferase esterifies an acyl-group to the sn-1 position of sn-glycerol 3-phosphate to form 1-acyl-sn-glycerol 3-phosphate (lysophosphatidic acid or LPA). Third, the enzyme 1-acyl-sn-glycerol-3-phosphate acyltransferase converts LPA into phosphatidic acid (PA or 1,2-diacyl-sn-glycerol 3-phosphate) by esterifying an acyl-group to the sn-2 position of the glycerol backbone. PA is then transferred to the inner mitochondrial membrane to continue cardiolipin synthesis. Fourth, magnesium-dependent phosphatidate cytidylyltransferase catalyzes the conversion of PA into CDP-diacylglycerol. Fifth, CDP-diacylglycerol--glycerol-3-phosphate 3-phosphatidyltransferase synthesizes phosphatidylglycerophosphate (PGP). Sixth, phosphatidylglycerophosphatase and protein-tyrosine phosphatase dephosphorylates PGP to form phosphatidylglycerol (PG). Last, cardiolipin synthase catalyzes the synthesis of cardiolipin by transferring a phosphatidyl group from a second CDP-diacylglycerol to PG. It requires a divalent metal cation cofactor.

## Proteins
Phosphatidate cytidylyltransferase (Cds2, G3V8W2); Phosphatidylglycerophosphatase and protein-tyrosine phosphatase 1 (Ptpmt1, G3V7B6); CDP-diacylglycerol--glycerol-3-phosphate 3-phosphatidyltransferase (Pgs1, D4A5W8); Cardiolipin synthase (CMP-forming) (Crls1, Q5U2V5); Glycerol-3-phosphate dehydrogenase [NAD(+)] (Gpd1l, D3ZAP9); Glycerol-3-phosphate acyltransferase 2, mitochondrial (Gpat2, D3ZI76); 1-acylglycerol-3-phosphate O-acyltransferase 1

## Metabolites
Arachidonyl-CoA; CDP-DG(16:1(9Z)/20:4(5Z,8Z,11Z,14Z)); CDP-DG(20:4(5Z,8Z,11Z,14Z)/16:0); CL(16:1(9Z)/20:4(5Z,8Z,11Z,14Z)/20:4(5Z,8Z,11Z,14Z)/16:0); Coenzyme A; Cytidine monophosphate; Cytidine triphosphate; Dihydroxyacetone phosphate; Glycerol 3-phosphate; Hydrogen Ion; LPA(16:1(9Z)/0:0); NAD; NADH; PA(16:1(9Z)/20:4(5Z,8Z,11Z,14Z)); PG(16:1(9Z)/20:4(5Z,8Z,11Z,14Z)); PGP(16:1(9Z)/20:4(5Z,8Z,11Z,14Z)); Palmitoleyl-CoA; Phosphate; Pyrophosphate; Water

## Reactions and transport
1. NADH + Dihydroxyacetone phosphate + Hydrogen Ion => NAD + Glycerol 3-phosphate; catalysed by Glycerol-3-phosphate dehydrogenase [NAD(+)], cytoplasmic (Gpd1l)
2. Palmitoleyl-CoA + Glycerol 3-phosphate => Coenzyme A + LPA(16:1(9Z)/0:0); catalysed by Glycerol-3-phosphate acyltransferase 2, mitochondrial (Gpat2)
3. LPA(16:1(9Z)/0:0) + Arachidonyl-CoA => Coenzyme A + PA(16:1(9Z)/20:4(5Z,8Z,11Z,14Z)); catalysed by 1-acylglycerol-3-phosphate O-acyltransferase 1
4. Transport: PA(16:1(9Z)/20:4(5Z,8Z,11Z,14Z)) [Mitochondrial Outer Membrane] => PA(16:1(9Z)/20:4(5Z,8Z,11Z,14Z)) [Mitochondrial Inner Membrane]
5. Cytidine triphosphate + PA(16:1(9Z)/20:4(5Z,8Z,11Z,14Z)) => Pyrophosphate + CDP-DG(16:1(9Z)/20:4(5Z,8Z,11Z,14Z)); catalysed by Phosphatidate cytidylyltransferase (Cds2); EC 2.7.7.41
6. CDP-DG(16:1(9Z)/20:4(5Z,8Z,11Z,14Z)) + Glycerol 3-phosphate => Cytidine monophosphate + PGP(16:1(9Z)/20:4(5Z,8Z,11Z,14Z)); catalysed by CDP-diacylglycerol--glycerol-3-phosphate 3-phosphatidyltransferase (Pgs1); EC 2.7.8.5
7. Water + PGP(16:1(9Z)/20:4(5Z,8Z,11Z,14Z)) => Phosphate + PG(16:1(9Z)/20:4(5Z,8Z,11Z,14Z)); catalysed by Phosphatidylglycerophosphatase and protein-tyrosine phosphatase 1 (Ptpmt1)
8. PG(16:1(9Z)/20:4(5Z,8Z,11Z,14Z)) + CDP-DG(20:4(5Z,8Z,11Z,14Z)/16:0) => Cytidine monophosphate + CL(16:1(9Z)/20:4(5Z,8Z,11Z,14Z)/20:4(5Z,8Z,11Z,14Z)/16:0); catalysed by Cardiolipin synthase (CMP-forming) (Crls1)

## Linked pathways
Glycolysis via Dihydroxyacetone phosphate